Pyruvate metabolism II: acetyl-CoA, acetogenesis from pyruvate in Thermus thermophilus HB8
Subsystem of Thermus thermophilus HB8 SEED model (ModelSEED/ProjectNotebooks), a genome-scale metabolic model of Thermus thermophilus HB8. It holds 4 reactions and 5 genes.

- H2O + Acetylphosphate -> Phosphate + Acetate + 2 H+ in the cytosol. Acetyl phosphate phosphohydrolase (EC 3.6.1.7), encoded by peg.18.
- Acetyl-CoA + Dihydrolipoamide <-> CoA + S-Acetyldihydrolipoamide in the cytosol. acetyl-CoA:enzyme N6-(dihydrolipoyl)lysine S-acetyltransferase (EC 2.3.1.12), encoded by peg.215.
- Lipoamide + 2-Hydroxyethyl-ThPP <-> TPP + S-Acetyldihydrolipoamide in the cytosol. 2-(alpha-Hydroxyethyl)thiamine diphosphate:lipoamide (EC 1.2.4.1), encoded by peg.216.
- Pyruvate + TPP + H+ -> CO2 + 2-Hydroxyethyl-ThPP in the cytosol. pyruvate:thiamin diphosphate acetaldehydetransferase (EC 1.2.4.1), encoded by (peg.1441 and peg.1442) or (peg.216).

Genes: peg.1441, peg.1442, peg.216, peg.18, peg.215